Subdoligranulum_variabile_DSM_15176_kbase_refined (hzauzqy/Exogenous-Nutrients): NAD metabolism
Organism: Subdoligranulum variabile DSM 15176
12 reactions and 9 genes.

reaction | equation | compartment | EC | gene rule | PMID
NAD Kinase | ATP + Nicotinamide adenine dinucleotide => ADP + proton + Nicotinamide adenine dinucleotide phosphate | cytosol | 2.7.1.23 | Subdoligranulum_variabile_DSM_15176.fna_assembly.RAST.CDS.1787 | -
NAD kinase (dTTP) | dTTP + Nicotinamide adenine dinucleotide => dTDP + proton + Nicotinamide adenine dinucleotide phosphate | cytosol | 2.7.1.23 | Subdoligranulum_variabile_DSM_15176.fna_assembly.RAST.CDS.1787 | -
nicotinamide-nucleotide adenylyltransferase | ATP + proton + NMN => Nicotinamide adenine dinucleotide + Diphosphate | cytosol | 2.7.7.1, 2.7.7.18 | Subdoligranulum_variabile_DSM_15176.fna_assembly.RAST.CDS.3135 | -
Purine-Nucleoside Phosphorylase | hydrogenphosphate + N-Ribosylnicotinamide <=> proton + Nicotinamide + alpha-D-Ribose 1-phosphate | cytosol | 2.4.2, 2.4.2.1 | Subdoligranulum_variabile_DSM_15176.fna_assembly.RAST.CDS.2291 or Subdoligranulum_variabile_DSM_15176.fna_assembly.RAST.CDS.1996 | -
nicotinamidase | Water + Nicotinamide => Nicotinate + Ammonium | cytosol | 3.5.1.19 | Subdoligranulum_variabile_DSM_15176.fna_assembly.RAST.CDS.1403 | -
nicotinic acid mononucleotide pyrophosphorylase | ATP + Water + Nicotinate + 5-Phospho-alpha-D-ribose 1-diphosphate => ADP + Nicotinate D-ribonucleotide + hydrogenphosphate + Diphosphate | cytosol | 6.3.4.21 | Subdoligranulum_variabile_DSM_15176.fna_assembly.RAST.CDS.2061 | -
Nicotinate-Nucleotide Adenylyltransferase | ATP + proton + Nicotinate D-ribonucleotide => Deamino-NAD+ + Diphosphate | cytosol | 2.7.7.1, 2.7.7.18 | Subdoligranulum_variabile_DSM_15176.fna_assembly.RAST.CDS.3135 | -
NAD synthase (nh3) | ATP + Deamino-NAD+ + Ammonium => AMP + proton + Nicotinamide adenine dinucleotide + Diphosphate | cytosol | 6.3.1.5, 6.3.5.1 | Subdoligranulum_variabile_DSM_15176.fna_assembly.RAST.CDS.1760 | -
Nicotinate-nucleotide dimethylbenzimidazole phosphoribosyltransferase | 5,6-Dimethylbenzimidazole + Nicotinate D-ribonucleotide => N1-(5-Phospho-alpha-D-ribosyl)-5,6-dimethylbenzimidazole + proton + Nicotinate | cytosol | 2.4.2.21 | Subdoligranulum_variabile_DSM_15176.fna_assembly.RAST.CDS.2250 | -
NAPRTase | proton + Nicotinate + 5-Phospho-alpha-D-ribose 1-diphosphate => Nicotinate D-ribonucleotide + Diphosphate | cytosol | 2.4.2.11 | Subdoligranulum_variabile_DSM_15176.fna_assembly.RAST.CDS.2061 | -
Nicotinamide-D-Ribonucleotide Amidohydrolase | Water + NMN <=> Ammonium + Nicotinate D-ribonucleotide | cytosol | - | Subdoligranulum_variabile_DSM_15176.fna_assembly.RAST.CDS.2613 | -
nucleotide phosphatase | proton + Nicotinate + alpha-D-Ribose 1-phosphate <=> Nicotinate D-ribonucleoside + hydrogenphosphate | cytosol | 2.4.2.1 | Subdoligranulum_variabile_DSM_15176.fna_assembly.RAST.CDS.2291 or Subdoligranulum_variabile_DSM_15176.fna_assembly.RAST.CDS.1996 | -

Genes: Subdoligranulum_variabile_DSM_15176.fna_assembly.RAST.CDS.1787, Subdoligranulum_variabile_DSM_15176.fna_assembly.RAST.CDS.1760, Subdoligranulum_variabile_DSM_15176.fna_assembly.RAST.CDS.2061, Subdoligranulum_variabile_DSM_15176.fna_assembly.RAST.CDS.3135, Subdoligranulum_variabile_DSM_15176.fna_assembly.RAST.CDS.1403, Subdoligranulum_variabile_DSM_15176.fna_assembly.RAST.CDS.2250, Subdoligranulum_variabile_DSM_15176.fna_assembly.RAST.CDS.2291, Subdoligranulum_variabile_DSM_15176.fna_assembly.RAST.CDS.1996, Subdoligranulum_variabile_DSM_15176.fna_assembly.RAST.CDS.2613